One subsystem of AGORA2 Salmonella enterica subsp enterica serovar Enteritidis str SE15 1, a genome-scale metabolic model of Salmonella enterica subsp enterica serovar Enteritidis str SE15 1, version 2.01: 17 reactions and 23 genes.

1. 5aizc decarboxylase, EC 4.1.1.21
   5-amino-1-(5-phospho-D-ribosyl)imidazole-4-carboxylate + proton => 5-amino-1-(5-phospho-D-ribosyl)imidazole + Carbon dioxide  (cytosol)
   Genes: (SEEE151_RS35925 and SEEE151_RS35930) or SEEE151_RS35925 or SEEE151_RS35930

2. 5-Hydroxyisourate amidohydrolase
   5-Hydroxyisourate + Water <=> 5-Hydroxy-2-oxo-4-ureido-2,5-dihydro-1H-imidazole-5-carboxylate + proton  (cytosol)
   Genes: WP_000126602.1 or SEEE151_RS28955 or WP_000459957.1

3. Adenosine Deaminase, EC 3.5.4.4
   Adenosine + Water + proton => Inosine + Ammonium  (cytosol)
   Genes: SEEE151_RS42220 or WP_000565571.1

4. Purine-Nucleoside Phosphorylase (Inosine), EC 2.4.2.1, 2.4.2.15
   Inosine + hydrogenphosphate <=> Hypoxanthine + alpha-D-Ribose 1-phosphate  (cytosol)
   Genes: SEEE151_RS34250 or SEEE151_RS37045 or (WP_001119748.1 or WP_000224865.1)

5. Purine-Nucleoside Phosphorylase (Deoxyinosine), EC 2.4.2.1, 2.4.2.4
   Deoxyinosine + hydrogenphosphate <=> 2-Deoxy-D-ribose 1-phosphate + Hypoxanthine  (cytosol)
   Genes: SEEE151_RS34250 or SEEE151_RS37045 or (WP_000224865.1 or WP_001119748.1)

6. Purine-Nucleoside Phosphorylase (Deoxyadenosine), EC 2.4.2.1
   2-deoxyadenosine + hydrogenphosphate <=> 2-Deoxy-D-ribose 1-phosphate + Adenine  (cytosol)
   Genes: SEEE151_RS34250 or SEEE151_RS37045 or (WP_001119748.1 or WP_000224865.1)

7. Purine-Nucleoside Phosphorylase (Deoxyguanosine), EC 2.4.2.1, 2.4.2.4
   Deoxyguanosine + hydrogenphosphate <=> 2-Deoxy-D-ribose 1-phosphate + Guanine  (cytosol)
   Genes: SEEE151_RS34250 or SEEE151_RS37045 or (WP_001119748.1 or WP_000224865.1)

8. Guanine Deaminase, EC 3.5.4.3
   Guanine + Water + proton => Ammonium + Xanthine  (cytosol)
   Genes: SEEE151_RS42220 or WP_000565571.1

9. xanthine phosphoribosyltransferase, EC 2.4.2.22, 2.4.2.8
   5-Phospho-alpha-D-ribose 1-diphosphate + Xanthine => Diphosphate + Xanthosine 5-phosphate  (cytosol)
   Genes: SEEE151_RS30405 or SEEE151_RS34870 or WP_001292018.1

10. Purine-Nucleoside Phosphorylase (Guanosine), EC 2.4.2.1, 2.4.2.15
   Guanosine + hydrogenphosphate <=> Guanine + alpha-D-Ribose 1-phosphate  (cytosol)
   Genes: SEEE151_RS34250 or SEEE151_RS37045 or (WP_001119748.1 or WP_000224865.1)

11. Purine nucleoside:orthophosphate ribosyltransferase
   Nebularine + hydrogenphosphate <=> Purine + alpha-D-Ribose 1-phosphate  (cytosol)
   Genes: WP_001119748.1 or WP_000224865.1

12. adenosine hydrolase, EC 3.2.2.8
   Adenosine + Water => Adenine + D-ribose  (cytosol)
   Genes: SEEE151_RS34635

13. allantoinase, EC 3.5.2.5
   Allantoin + Water => allantoate + proton  (cytosol)
   Genes: SEEE151_RS35875

14. Allantoate amidinohydrolase, EC 3.5.3.4
   allantoate + Water <=> (-)-Ureidoglycolate + Urea  (cytosol)
   Genes: WP_000195683.1

15. ureidoglycolate dehydrogenase, EC 1.1.1.154
   Nicotinamide adenine dinucleotide + (-)-Ureidoglycolate => proton + Nicotinamide adenine dinucleotide - reduced + Oxalureate  (cytosol)
   Genes: (SEEE151_RS35900 or WP_000104231.1 or WP_000703943.1) or (SEEE151_RS35900 or WP_000703943.1 or WP_000104231.1)

16. (S)-urdglyc[c]:nad[c]P+ oxidoreductase, EC 1.1.1.154
   Nicotinamide adenine dinucleotide phosphate + (-)-Ureidoglycolate <=> proton + Nicotinamide adenine dinucleotide phosphate - reduced + Oxalureate  (cytosol)
   Genes: (SEEE151_RS35900 or WP_000104231.1 or WP_000703943.1) or (SEEE151_RS35900 or WP_000703943.1 or WP_000104231.1)

17. 5-Nucleotidase (IMP), EC 3.1.3.5, 3.1.3.99
   Water + IMP => Inosine + hydrogenphosphate  (cytosol)
   Genes: SEEE151_RS35735 or SEEE151_RS34540 or SEEE151_RS27490

Subsystem: Purine catabolism